Pathway: Metabolic pathways - Janibacter melonis (part 6 of 7)
KEGG pathway jme01100
Organism: Janibacter melonis (Prokaryotes > Bacteria > Actinomycetota > Janibacter)
Projected from a reference pathway through KEGG orthologs, so not all of it need apply to this organism.

## Further reactions
  Itaconate <=> Itaconyl-CoA. ATP + Itaconate + CoA <=> ADP + Orthophosphate + Itaconyl-CoA (R02404, EC 6.2.1.5). Catalysed by succinyl-CoA synthetase alpha subunit: sucD; succinyl-CoA synthetase beta subunit: sucC.
  2-Deoxy-5-keto-D-gluconic acid 6-phosphate <=> 2-Deoxy-5-keto-D-gluconic acid. 2-Deoxy-5-keto-D-gluconic acid + ATP <=> 2-Deoxy-5-keto-D-gluconic acid 6-phosphate + ADP (R05661, EC 2.7.1.92). Catalysed by 5-dehydro-2-deoxygluconokinase: iolC (EEW87_014935).
  D-Fructose 6-phosphate <=> D-Fructose 1,6-bisphosphate. Diphosphate + D-Fructose 6-phosphate <=> Orthophosphate + D-Fructose 1,6-bisphosphate (R00764, EC 2.7.1.90). Catalysed by diphosphate-dependent phosphofructokinase: EEW87_002200.
  GTP <=> Guanosine 3'-diphosphate 5'-triphosphate. ATP + GTP <=> AMP + Guanosine 3'-diphosphate 5'-triphosphate (R00429, EC 2.7.6.5). Catalysed by GTP diphosphokinase / guanosine-3',5'-bis(diphosphate) 3'-diphosphatase: EEW87_007815; GTP pyrophosphokinase: EEW87_014665.
  Guanosine 3'-diphosphate 5'-triphosphate <=> Guanosine 3',5'-bis(diphosphate). Guanosine 3'-diphosphate 5'-triphosphate + H2O <=> Guanosine 3',5'-bis(diphosphate) + Orthophosphate (R03409, EC 3.6.1.11, 3.6.1.40). Catalysed by exopolyphosphatase / guanosine-5'-triphosphate,3'-diphosphate pyrophosphatase: EEW87_002810, EEW87_003095.
  Guanosine 3',5'-bis(diphosphate) <=> GDP. Guanosine 3',5'-bis(diphosphate) + H2O <=> GDP + Diphosphate (R00336, EC 3.1.7.2). Catalysed by GTP diphosphokinase / guanosine-3',5'-bis(diphosphate) 3'-diphosphatase: EEW87_007815.
  GDP <=> GTP. GTP + Pyruvate <=> GDP + Phosphoenolpyruvate (R00430, EC 2.7.1.40). Catalysed by pyruvate kinase: pyk.
  GTP <=> 3',5'-Cyclic GMP. GTP <=> 3',5'-Cyclic GMP + Diphosphate (R00434, EC 4.6.1.1). Catalysed by adenylate cyclase: EEW87_003825, EEW87_012995.
  Guanine <=> GMP. GMP + Diphosphate <=> Guanine + 5-Phospho-alpha-D-ribose 1-diphosphate (R01229, EC 2.4.2.8). Catalysed by hypoxanthine phosphoribosyltransferase: hpt (EEW87_002580).
  Xanthine <=> Xanthosine 5'-phosphate. Xanthosine 5'-phosphate + Diphosphate <=> Xanthine + 5-Phospho-alpha-D-ribose 1-diphosphate (R02142, EC 2.4.2.8). Catalysed by hypoxanthine phosphoribosyltransferase: hpt.
  Xanthosine 5'-phosphate <=> Xanthosine. Xanthosine 5'-phosphate + H2O <=> Xanthosine + Orthophosphate (R02719, EC 3.1.3.5). Catalysed by 5'-nucleotidase: EEW87_008990; 5'-nucleotidase: EEW87_014700.
  Xanthosine <=> Xanthine. Xanthosine + Orthophosphate <=> Xanthine + alpha-D-Ribose 1-phosphate (R02297, EC 2.4.2.1). Catalysed by purine-nucleoside phosphorylase: EEW87_003680.
  dGTP <=> dGMP. dGTP + H2O <=> dGMP + Diphosphate (R01855, EC 3.6.1.-). Catalysed by XTP/dITP diphosphohydrolase: rdgB (EEW87_004625).
  dGTP <=> Deoxyguanosine. dGTP + H2O <=> Deoxyguanosine + Triphosphate (R01856, EC 3.1.5.1). Catalysed by dGTPase: EEW87_005885.
  Deoxyguanosine <=> dGMP. dGMP + H2O <=> Deoxyguanosine + Orthophosphate (R01968, EC 3.1.3.5). Catalysed by 5'-nucleotidase: EEW87_008990; 5'-nucleotidase: EEW87_014700.
  Deoxyguanosine <=> Guanine. Deoxyguanosine + Orthophosphate <=> Guanine + 2-Deoxy-D-ribose 1-phosphate (R01969, EC 2.4.2.1). Catalysed by purine-nucleoside phosphorylase: EEW87_003680.
  Dihydrofolate <=> Folate. Dihydrofolate + NAD+ <=> Folate + NADH + H+ (R02235, EC 1.5.1.3). Catalysed by dihydrofolate reductase: EEW87_005340.
  Folate <=> Tetrahydrofolate. Tetrahydrofolate + 2 NAD+ <=> Folate + 2 NADH + 2 H+ (R00937, EC 1.5.1.3). Catalysed by dihydrofolate reductase: EEW87_005340.
  Tetrahydrofolate <=> 10-Formyltetrahydrofolate. 10-Formyltetrahydrofolate + H2O <=> Formate + Tetrahydrofolate (R00944, EC 3.5.1.10). Catalysed by formyltetrahydrofolate deformylase: purU (EEW87_011195).
  Folinic acid <=> 5,10-Methenyltetrahydrofolate. ATP + Folinic acid + H+ <=> ADP + Orthophosphate + 5,10-Methenyltetrahydrofolate (R02301, EC 6.3.3.2). Catalysed by 5-formyltetrahydrofolate cyclo-ligase: EEW87_012675.
  Tetrahydrofolate <=> 10-Formyltetrahydrofolate. L-Methionyl-tRNA + 10-Formyltetrahydrofolate <=> Tetrahydrofolate + N-Formylmethionyl-tRNA (R03940, EC 2.1.2.9). Catalysed by methionyl-tRNA formyltransferase: EEW87_006590.
  Tetrahydrofolate <=> 5,10-Methenyltetrahydrofolate. 5'-Phosphoribosylglycinamide + 5,10-Methenyltetrahydrofolate + H2O <=> 5'-Phosphoribosyl-N-formylglycinamide + Tetrahydrofolate (R04326, EC 2.1.2.2). Catalysed by phosphoribosylglycinamide formyltransferase 1: EEW87_003515.
  Folate <=> Tetrahydrofolate. Tetrahydrofolate + 2 NADP+ <=> Folate + 2 NADPH + 2 H+ (R00940, EC 1.5.1.3). Catalysed by dihydrofolate reductase: EEW87_005340.
  Dihydrofolate <=> Folate. Dihydrofolate + NADP+ <=> Folate + NADPH + H+ (R02236, EC 1.5.1.3). Catalysed by dihydrofolate reductase: EEW87_005340.
  L-Methionine <=> Methanethiol. O-Acetyl-L-homoserine + Methanethiol <=> L-Methionine + Acetate (R00651, EC 2.5.1.49). Catalysed by O-acetylhomoserine (thiol)-lyase: EEW87_009185.
  Thiosulfate <=> Sulfite. Thiosulfate + Cyanide ion <=> Sulfite + Thiocyanate (R01931, EC 2.8.1.1). Catalysed by thiosulfate/3-mercaptopyruvate sulfurtransferase: EEW87_005845.
  Adenylyl sulfate <=> P1,P4-Bis(5'-adenosyl)tetraphosphate. Adenylyl sulfate + ATP <=> Sulfate + P1,P4-Bis(5'-adenosyl)tetraphosphate (R01618, EC 2.7.7.53). Catalysed by ATP adenylyltransferase: EEW87_007900.
  AMP <=> Adenosine. ATP + Adenosine <=> ADP + AMP (R00185, EC 2.7.1.20). Catalysed by adenosine kinase: EEW87_008645.
  Adenosine <=> Adenine. Adenosine + Orthophosphate <=> Adenine + alpha-D-Ribose 1-phosphate (R01561, EC 2.4.2.1). Catalysed by purine-nucleoside phosphorylase: EEW87_003680; purine-nucleoside/S-methyl-5'-thioadenosine phosphorylase / adenosine deaminase: pgeF.
  AMP <=> Adenine. AMP + Diphosphate <=> Adenine + 5-Phospho-alpha-D-ribose 1-diphosphate (R00190, EC 2.4.2.7). Catalysed by adenine phosphoribosyltransferase: EEW87_007820.
  P1,P4-Bis(5'-adenosyl)tetraphosphate <=> ADP. ADP + ATP <=> Orthophosphate + P1,P4-Bis(5'-adenosyl)tetraphosphate (R00126, EC 2.7.7.53). Catalysed by ATP adenylyltransferase: EEW87_007900.
  ATP <=> 3',5'-Cyclic AMP. ATP <=> 3',5'-Cyclic AMP + Diphosphate (R00089, EC 4.6.1.1). Catalysed by adenylate cyclase: EEW87_003825, EEW87_012995.
  dATP <=> dADP. dATP + Pyruvate <=> dADP + Phosphoenolpyruvate (R01138, EC 2.7.1.40). Catalysed by pyruvate kinase: pyk.
  dADP <=> dAMP. ATP + dAMP <=> ADP + dADP (R01547, EC 2.7.4.3). Catalysed by adenylate kinase: EEW87_011780.
  dAMP <=> Deoxyadenosine. dAMP + H2O <=> Deoxyadenosine + Orthophosphate (R02088, EC 3.1.3.5). Catalysed by 5'-nucleotidase: EEW87_008990; 5'-nucleotidase: EEW87_014700.
  Deoxyadenosine <=> Deoxyinosine. Deoxyadenosine + H2O <=> Deoxyinosine + Ammonia (R02556, EC 3.5.4.4). Catalysed by adenosine deaminase: EEW87_003650, EEW87_011990.
  Deoxyadenosine <=> Adenine. Deoxyadenosine + Orthophosphate <=> Adenine + 2-Deoxy-D-ribose 1-phosphate (R02557, EC 2.4.2.1). Catalysed by purine-nucleoside phosphorylase: EEW87_003680.
  Methanesulfonic acid <=> Sulfite. Methanesulfonic acid + Reduced FMN + Oxygen <=> FMN + Sulfite + H2O + Formaldehyde (R10206, EC 1.14.14.34, 1.14.14.5). Catalysed by FMN reductase: ssuE (EEW87_015010), EEW87_17175.
  Cob(I)yrinate a,c diamide <=> Adenosyl cobyrinate a,c diamide. Cob(I)yrinate a,c diamide + ATP <=> Adenosyl cobyrinate a,c diamide + Triphosphate (R05220, EC 2.5.1.17). Catalysed by cob(I)alamin adenosyltransferase: EEW87_010535; cob(I)alamin adenosyltransferase: cobO.
  1-(5'-Phosphoribosyl)-5-amino-4-imidazolecarboxamide <=> 5-Amino-4-imidazolecarboxyamide. 1-(5'-Phosphoribosyl)-5-amino-4-imidazolecarboxamide + Diphosphate <=> 5-Amino-4-imidazolecarboxyamide + 5-Phospho-alpha-D-ribose 1-diphosphate (R04378, EC 2.4.2.7). Catalysed by adenine phosphoribosyltransferase: EEW87_007820.
  Hypoxanthine <=> Deoxyinosine. Deoxyinosine + Orthophosphate <=> Hypoxanthine + 2-Deoxy-D-ribose 1-phosphate (R02748, EC 2.4.2.1). Catalysed by purine-nucleoside phosphorylase: EEW87_003680.
  IMP <=> Hypoxanthine. IMP + Diphosphate <=> Hypoxanthine + 5-Phospho-alpha-D-ribose 1-diphosphate (R01132, EC 2.4.2.8). Catalysed by hypoxanthine phosphoribosyltransferase: hpt.
  IMP <=> GMP. IMP + Ammonia + NADP+ <=> GMP + NADPH + H+ (R01134, EC 1.7.1.7). Catalysed by GMP reductase: EEW87_013725.
  Dimethylallyl diphosphate <=> tRNA containing 6-isopentenyladenosine. Dimethylallyl diphosphate + tRNA adenine <=> Diphosphate + tRNA containing 6-isopentenyladenosine (R01122, EC 2.5.1.75). Catalysed by tRNA dimethylallyltransferase: miaA (EEW87_005560).
  3-Methyl-2-oxobutanoic acid <=> L-Valine. L-Valine + Pyruvate <=> 3-Methyl-2-oxobutanoic acid + L-Alanine (R01215, EC 2.6.1.66). Catalysed by alanine-synthesizing transaminase: EEW87_001840.
  3-Methyl-2-oxobutanoic acid <=> [Dihydrolipoyllysine-residue (2-methylpropanoyl)transferase] S-(2-methylpropanoyl)dihydrolipoyllysine. 3-Methyl-2-oxobutanoic acid + Enzyme N6-(lipoyl)lysine <=> [Dihydrolipoyllysine-residue (2-methylpropanoyl)transferase] S-(2-methylpropanoyl)dihydrolipoyllysine + CO2 (R01701, EC 1.2.4.4). Catalysed by 2-oxoisovalerate dehydrogenase E1 component subunit alpha: EEW87_001305; 2-oxoisovalerate dehydrogenase E1 component subunit beta: EEW87_001310.
  2-Oxobutanoate <=> 2-(alpha-Hydroxypropyl)thiamine diphosphate. 2-Oxobutanoate + Thiamin diphosphate <=> 2-(alpha-Hydroxypropyl)thiamine diphosphate + CO2 (R10996, EC 1.2.4.4). Catalysed by 2-oxoisovalerate dehydrogenase E1 component subunit alpha: EEW87_001305; 2-oxoisovalerate dehydrogenase E1 component subunit beta: EEW87_001310.
  2-(alpha-Hydroxypropyl)thiamine diphosphate <=> Enzyme N6-(S-propyldihydrolipoyl)lysine. 2-(alpha-Hydroxypropyl)thiamine diphosphate + Enzyme N6-(lipoyl)lysine <=> Enzyme N6-(S-propyldihydrolipoyl)lysine + Thiamin diphosphate (R10997, EC 1.2.4.4). Catalysed by 2-oxoisovalerate dehydrogenase E1 component subunit alpha: EEW87_001305; 2-oxoisovalerate dehydrogenase E1 component subunit beta: EEW87_001310.
  (S)-3-Methyl-2-oxopentanoic acid <=> [Dihydrolipoyllysine-residue (2-methylpropanoyl)transferase] S-(2-methylbutanoyl)dihydrolipoyllysine. (S)-3-Methyl-2-oxopentanoic acid + Enzyme N6-(lipoyl)lysine <=> [Dihydrolipoyllysine-residue (2-methylpropanoyl)transferase] S-(2-methylbutanoyl)dihydrolipoyllysine + CO2 (R04225, EC 1.2.4.4). Catalysed by 2-oxoisovalerate dehydrogenase E1 component subunit alpha: EEW87_001305; 2-oxoisovalerate dehydrogenase E1 component subunit beta: EEW87_001310.
  (S)-2-Methylbutanoyl-CoA <=> [Dihydrolipoyllysine-residue (2-methylpropanoyl)transferase] S-(2-methylbutanoyl)dihydrolipoyllysine. (S)-2-Methylbutanoyl-CoA + Enzyme N6-(dihydrolipoyl)lysine <=> CoA + [Dihydrolipoyllysine-residue (2-methylpropanoyl)transferase] S-(2-methylbutanoyl)dihydrolipoyllysine (R03174, EC 2.3.1.168). Catalysed by 2-oxoisovalerate dehydrogenase E2 component (dihydrolipoyl transacylase): EEW87_001315.
  D-Fructose <=> D-Fructose 6-phosphate. ATP + D-Fructose <=> ADP + D-Fructose 6-phosphate (R00760, EC 2.7.1.4). Catalysed by fructokinase: EEW87_011630.
  D-Fructose 1-phosphate <=> Glycerone phosphate. D-Fructose 1-phosphate <=> Glycerone phosphate + D-Glyceraldehyde (R02568, EC 4.1.2.13). Catalysed by fructose-bisphosphate aldolase, class II: EEW87_000415, fbaA.
  D-Fructose <=> D-Fructose 1-phosphate. Protein N(pi)-phospho-L-histidine + D-Fructose <=> Protein histidine + D-Fructose 1-phosphate (R03232, EC 2.7.1.202). Catalysed by fructose PTS system EIIBC or EIIC component: EEW87_013445.
  alpha-D-Glucose <=> beta-D-Glucose (R01602, EC 5.1.3.3). Catalysed by aldose 1-epimerase: EEW87_013115.
  beta-D-Glucose <=> beta-D-Glucose 6-phosphate. ATP + beta-D-Glucose <=> ADP + beta-D-Glucose 6-phosphate (R01600, EC 2.7.1.2). Catalysed by glucokinase: EEW87_000405, EEW87_008520, EEW87_008525.
  beta-D-Glucose <=> beta-D-Glucose 6-phosphate. Polyphosphate + beta-D-Glucose <=> Polyphosphate + beta-D-Glucose 6-phosphate (R02187, EC 2.7.1.63). Catalysed by polyphosphate glucokinase: EEW87_006070.
  CTP <=> CMP. CTP + H2O <=> CMP + Diphosphate (R00515, EC 3.6.1.-). Catalysed by nucleoside triphosphate pyrophosphatase: EEW87_003780.
  CMP <=> Cytidine. CMP + H2O <=> Cytidine + Orthophosphate (R00511, EC 3.1.3.5). Catalysed by 5'-nucleotidase: EEW87_008990; 5'-nucleotidase: EEW87_014700.
  Cytidine <=> Uridine. Cytidine + H2O <=> Uridine + Ammonia (R01878, EC 3.5.4.5). Catalysed by cytidine deaminase: EEW87_003635.
  Uracil <=> Pseudouridine 5'-phosphate. Uracil + D-Ribose 5-phosphate <=> Pseudouridine 5'-phosphate + H2O (R01055, EC 4.2.1.70). Catalysed by pseudouridylate synthase: EEW87_000085.
  CDP <=> CMP. ATP + CMP <=> ADP + CDP (R00512, EC 2.7.4.25). Catalysed by CMP/dCMP kinase: cmk (EEW87_007755).
  dCTP <=> dCMP. dCTP + H2O <=> dCMP + Diphosphate (R01668, EC 3.6.1.12). Catalysed by dCTP diphosphatase: EEW87_008910.
  dCTP <=> dUTP. dCTP + H2O <=> dUTP + Ammonia (R02325, EC 3.5.4.13). Catalysed by dCTP deaminase: EEW87_001530.
  dUDP <=> dUMP. ATP + dUMP <=> ADP + dUDP (R02098, EC 2.7.4.9). Catalysed by dTMP kinase: tmk.
  dUMP <=> dCMP. dCMP + H2O <=> dUMP + Ammonia (R01663, EC 3.5.4.12). Catalysed by dCMP deaminase: EEW87_011505.
  L-Serine <=> Dehydroalanine. L-Serine <=> Dehydroalanine + H2O (R00590, EC 4.3.1.17). Catalysed by L-serine dehydratase: EEW87_009215.
  L-Serine <=> L-Cysteine. L-Serine + Hydrogen sulfide <=> L-Cysteine + H2O (R00891, EC 4.2.1.22). Catalysed by cystathionine beta-synthase: EEW87_003105.
  L-Serine <=> 5,10-Methylenetetrahydromethanopterin. L-Serine + 5,6,7,8-Tetrahydromethanopterin <=> 5,10-Methylenetetrahydromethanopterin + Glycine + H2O (R09099, EC 2.1.2.1). Catalysed by glycine hydroxymethyltransferase: EEW87_010610.
  Chitobiose <=> N-Acetyl-D-glucosamine. Chitobiose + H2O <=> 2 N-Acetyl-D-glucosamine (R00022, EC 3.2.1.52). Catalysed by beta-N-acetylhexosaminidase: EEW87_002065, EEW87_003265, EEW87_008935, EEW87_008940.
  Uroporphyrinogen I <=> Coproporphyrinogen I. Uroporphyrinogen I <=> Coproporphyrinogen I + 4 CO2 (R04972, EC 4.1.1.37). Catalysed by uroporphyrinogen decarboxylase: hemE.
  Protoporphyrin <=> Magnesium protoporphyrin. ATP + Protoporphyrin + Magnesium cation + H2O <=> ADP + Orthophosphate + Magnesium protoporphyrin + 2 H+ (R03877, EC 6.6.1.1). Catalysed by magnesium chelatase subunit D: EEW87_009550; magnesium chelatase subunit I: EEW87_014685.
  Heme <=> Heme O. Heme + H2O + trans,trans-Farnesyl diphosphate <=> Heme O + Diphosphate (R07411, EC 2.5.1.141). Catalysed by heme o synthase: EEW87_007045.
  Heme O <=> Heme A. Heme O + H2O + 2 Acceptor <=> Heme A + 2 Reduced acceptor (R07412, EC 1.17.99.9). Catalysed by heme a synthase: EEW87_007060.
  Hydroxyproline <=> L-1-Pyrroline-3-hydroxy-5-carboxylate. Hydroxyproline + NAD+ <=> L-1-Pyrroline-3-hydroxy-5-carboxylate + NADH + H+ (R03291, EC 1.5.1.2). Catalysed by pyrroline-5-carboxylate reductase: proC.
  Hydroxyproline <=> L-1-Pyrroline-3-hydroxy-5-carboxylate. Hydroxyproline + NADP+ <=> L-1-Pyrroline-3-hydroxy-5-carboxylate + NADPH + H+ (R03293, EC 1.5.1.2). Catalysed by pyrroline-5-carboxylate reductase: proC.
  alpha-D-Ribose 1-phosphate <=> D-Ribose 5-phosphate (R01057, EC 5.4.2.2). Catalysed by phosphoglucomutase: EEW87_001150.
  UMP <=> UTP. UTP + H2O <=> UMP + Diphosphate (R00662, EC 3.6.1.-). Catalysed by nucleoside triphosphate pyrophosphatase: EEW87_003780.
  UMP <=> Uridine. UMP + H2O <=> Uridine + Orthophosphate (R00963, EC 3.1.3.5). Catalysed by 5'-nucleotidase: EEW87_008990; 5'-nucleotidase: EEW87_014700.
  UMP <=> Uracil. UMP + Diphosphate <=> Uracil + 5-Phospho-alpha-D-ribose 1-diphosphate (R00966, EC 2.4.2.9). Catalysed by uracil phosphoribosyltransferase: EEW87_001880; pyrimidine operon attenuation protein / uracil phosphoribosyltransferase: pyrR (EEW87_006520).
  Thiamin diphosphate <=> Thiamin monophosphate. Thiamin diphosphate + H2O <=> Thiamin monophosphate + Orthophosphate (R00615, EC 3.6.1.-). Catalysed by ribosome biogenesis GTPase / thiamine phosphate phosphatase: rsgA.
  Thiamin diphosphate <=> Thiamin triphosphate. Thiamin diphosphate + ADP <=> Thiamin triphosphate + AMP (R11319, EC 2.7.4.3). Catalysed by adenylate kinase: EEW87_011780.
  Inositol 1-phosphate <=> myo-Inositol. Inositol 1-phosphate + H2O <=> myo-Inositol + Orthophosphate (R01185, EC 3.1.3.25). Catalysed by myo-inositol-1(or 4)-monophosphatase: EEW87_004955, EEW87_008350.
  myo-Inositol <=> 2,4,6/3,5-Pentahydroxycyclohexanone. myo-Inositol + NAD+ <=> 2,4,6/3,5-Pentahydroxycyclohexanone + NADH + H+ (R01183, EC 1.1.1.18). Catalysed by myo-inositol 2-dehydrogenase / D-chiro-inositol 1-dehydrogenase: EEW87_014880, EEW87_014900, EEW87_014945.
  2,4,6/3,5-Pentahydroxycyclohexanone <=> 3D-3,5/4-Trihydroxycyclohexane-1,2-dione. 2,4,6/3,5-Pentahydroxycyclohexanone <=> 3D-3,5/4-Trihydroxycyclohexane-1,2-dione + H2O (R02782, EC 4.2.1.44). Catalysed by inosose dehydratase: EEW87_014940.
  3D-3,5/4-Trihydroxycyclohexane-1,2-dione <=> 5-Deoxy-D-glucuronate. 3D-3,5/4-Trihydroxycyclohexane-1,2-dione + H2O <=> 5-Deoxy-D-glucuronate (R08603, EC 3.7.1.22). Catalysed by 3D-(3,5/4)-trihydroxycyclohexane-1,2-dione acylhydrolase (decyclizing): iolD (EEW87_014920).
  5-Deoxy-D-glucuronate <=> 2-Deoxy-5-keto-D-gluconic acid (R08503, EC 5.3.1.30). Catalysed by 5-deoxy-glucuronate isomerase: iolB (EEW87_014925).
  1-Phosphatidyl-D-myo-inositol <=> Phosphatidyl-myo-inositol monomannoside. GDP-D-mannose + 1-Phosphatidyl-D-myo-inositol <=> GDP + Phosphatidyl-myo-inositol monomannoside (R12038, EC 2.4.1.345). Catalysed by phosphatidyl-myo-inositol alpha-mannosyltransferase: EEW87_007875.
  Triacylated phosphatidyl-myo-inositol monomannoside <=> Triacylated phosphatidyl-myo-inositol dimannoside. GDP-D-mannose + Triacylated phosphatidyl-myo-inositol monomannoside <=> GDP + Triacylated phosphatidyl-myo-inositol dimannoside (R12041, EC 2.4.1.346). Catalysed by phosphatidyl-myo-inositol dimannoside synthase: EEW87_006790.
  Phosphatidyl-myo-inositol monomannoside <=> Phosphatidyl-myo-inositol dimannoside. GDP-D-mannose + Phosphatidyl-myo-inositol monomannoside <=> GDP + Phosphatidyl-myo-inositol dimannoside (R12040, EC 2.4.1.346). Catalysed by phosphatidyl-myo-inositol dimannoside synthase: EEW87_006790.
  2-Polyprenyl-6-methoxy-1,4-benzoquinone <=> 2-Polyprenyl-3-methyl-6-methoxy-1,4-benzoquinone. 2-Polyprenyl-6-methoxy-1,4-benzoquinone + S-Adenosyl-L-methionine <=> 2-Polyprenyl-3-methyl-6-methoxy-1,4-benzoquinone + S-Adenosyl-L-homocysteine (R08774). Catalysed by demethylmenaquinone methyltransferase / 2-methoxy-6-polyprenyl-1,4-benzoquinol methylase: EEW87_012395.
  Links Ubiquinol and Ubiquinone. 2 Ubiquinol + Oxygen + 4 H+ <=> 2 Ubiquinone + 2 H2O + 4 H+ (R11325, EC 7.1.1.7). Catalysed by cytochrome bd ubiquinol oxidase subunit I: EEW87_001270; cytochrome bd ubiquinol oxidase subunit II: cydB (EEW87_001265).
  meso-2,6-Diaminoheptanedioate <=> UDP-N-acetylmuramoyl-L-alanyl-gamma-D-glutamyl-meso-2,6-diaminopimelate. ATP + UDP-N-acetylmuramoyl-L-alanyl-D-glutamate + meso-2,6-Diaminoheptanedioate <=> ADP + Orthophosphate + UDP-N-acetylmuramoyl-L-alanyl-gamma-D-glutamyl-meso-2,6-diaminopimelate (R02788, EC 6.3.2.13). Catalysed by UDP-N-acetylmuramoyl-L-alanyl-D-glutamate--2,6-diaminopimelate ligase: EEW87_009090.
  UDP-N-acetylmuramoyl-L-alanyl-gamma-D-glutamyl-meso-2,6-diaminopimelate <=> UDP-N-acetylmuramoyl-L-alanyl-D-glutamyl-6-carboxy-L-lysyl-D-alanyl-D-alanine. ATP + UDP-N-acetylmuramoyl-L-alanyl-gamma-D-glutamyl-meso-2,6-diaminopimelate + D-Alanyl-D-alanine <=> ADP + Orthophosphate + UDP-N-acetylmuramoyl-L-alanyl-D-glutamyl-6-carboxy-L-lysyl-D-alanyl-D-alanine (R04617, EC 6.3.2.10). Catalysed by UDP-N-acetylmuramoyl-tripeptide--D-alanyl-D-alanine ligase: murF (EEW87_009085).
  UDP-N-acetylmuramoyl-L-alanyl-D-glutamyl-6-carboxy-L-lysyl-D-alanyl-D-alanine <=> Undecaprenyl-diphospho-N-acetylmuramoyl-L-alanyl-D-glutamyl-meso-2,6-diaminopimeloyl-D-alanyl-D-alanine. UDP-N-acetylmuramoyl-L-alanyl-D-glutamyl-6-carboxy-L-lysyl-D-alanyl-D-alanine + di-trans,poly-cis-Undecaprenyl phosphate <=> UMP + Undecaprenyl-diphospho-N-acetylmuramoyl-L-alanyl-D-glutamyl-meso-2,6-diaminopimeloyl-D-alanyl-D-alanine (R05630, EC 2.7.8.13). Catalysed by phospho-N-acetylmuramoyl-pentapeptide-transferase: EEW87_009080.
  Undecaprenyl-diphospho-N-acetylmuramoyl-L-alanyl-D-glutamyl-meso-2,6-diaminopimeloyl-D-alanyl-D-alanine <=> Undecaprenyl-diphospho-N-acetylmuramoyl-(N-acetylglucosamine)-L-alanyl-D-glutamyl-meso-2,6-diaminopimeloyl-D-alanyl-D-alanine. Undecaprenyl-diphospho-N-acetylmuramoyl-L-alanyl-D-glutamyl-meso-2,6-diaminopimeloyl-D-alanyl-D-alanine + UDP-N-acetyl-alpha-D-glucosamine <=> Undecaprenyl-diphospho-N-acetylmuramoyl-(N-acetylglucosamine)-L-alanyl-D-glutamyl-meso-2,6-diaminopimeloyl-D-alanyl-D-alanine + UDP (R05032, EC 2.4.1.227). Catalysed by UDP-N-acetylglucosamine--N-acetylmuramyl-(pentapeptide) pyrophosphoryl-undecaprenol N-acetylglucosamine transferase: murG (EEW87_009065).
  Sucrose <=> D-Glucose + D-Fructose. Sucrose + H2O <=> D-Fructose + D-Glucose (R00801, EC 3.2.1.20). Catalysed by alpha-glucosidase: EEW87_004965.
  UDP-glucose <=> alpha,alpha'-Trehalose 6-phosphate. UDP-glucose + alpha-D-Glucose 6-phosphate <=> UDP + alpha,alpha'-Trehalose 6-phosphate (R02737, EC 2.4.1.15). Catalysed by trehalose 6-phosphate synthase: EEW87_013400.
  alpha,alpha'-Trehalose 6-phosphate <=> alpha,alpha-Trehalose. alpha,alpha'-Trehalose 6-phosphate + H2O <=> alpha,alpha-Trehalose + Orthophosphate (R02778, EC 3.1.3.12). Catalysed by trehalose 6-phosphate phosphatase: otsB (EEW87_013405).
  Cellobiose <=> D-Glucose. Cellobiose + H2O <=> 2 D-Glucose (R00306, EC 3.2.1.21). Catalysed by beta-glucosidase: EEW87_011650.
  Cellodextrin <=> Cellobiose. Cellodextrin + (n-2) H2O <=> (n-2) D-Glucose + Cellobiose (R02887, EC 3.2.1.21). Catalysed by beta-glucosidase: EEW87_011650.
  beta-D-Glucoside <=> D-Glucose. beta-D-Glucoside + H2O <=> D-Glucose + ROH (R03527, EC 3.2.1.21). Catalysed by beta-glucosidase: EEW87_011650.
  D-Glucarate <=> 5-Dehydro-4-deoxy-D-glucarate. D-Glucarate <=> 5-Dehydro-4-deoxy-D-glucarate + H2O (R02752, EC 4.2.1.40). Catalysed by glucarate dehydratase: gudD (EEW87_17040), EEW87_17140.
  5-Dehydro-4-deoxy-D-glucarate <=> 2,5-Dioxopentanoate. 5-Dehydro-4-deoxy-D-glucarate <=> 2,5-Dioxopentanoate + H2O + CO2 (R02279, EC 4.2.1.41). Catalysed by 5-dehydro-4-deoxyglucarate dehydratase: kdgD (EEW87_17050).
  2,5-Dioxopentanoate <=> 2-Oxoglutarate. 2,5-Dioxopentanoate + NAD+ + H2O <=> 2-Oxoglutarate + NADH + H+ (R11768, EC 1.2.1.-). Catalysed by alpha-ketoglutaric semialdehyde dehydrogenase: EEW87_000355.
  D-Glucarate <=> 2-Dehydro-3-deoxy-D-glucarate. D-Glucarate <=> 2-Dehydro-3-deoxy-D-glucarate + H2O (R08056, EC 4.2.1.40). Catalysed by glucarate dehydratase: gudD, EEW87_17140.
  O-Succinyl-L-homoserine <=> 2-Oxobutanoate. O-Succinyl-L-homoserine + H2O <=> 2-Oxobutanoate + Succinate + Ammonia (R00999, EC 2.5.1.48). Catalysed by cystathionine gamma-synthase: EEW87_003110, EEW87_010110.
  O-Succinyl-L-homoserine <=> L-Homocysteine. O-Succinyl-L-homoserine + Hydrogen sulfide <=> L-Homocysteine + Succinate (R01288, EC 2.5.1.48, 2.5.1.-). Catalysed by cystathionine gamma-synthase: EEW87_003110, EEW87_010110; O-succinylhomoserine sulfhydrylase: EEW87_006050.
  (Indol-3-yl)acetamide <=> Indole-3-acetate. (Indol-3-yl)acetamide + H2O <=> Indole-3-acetate + Ammonia (R03096, EC 3.5.1.4). Catalysed by amidase: EEW87_001565.
  L-Formylkynurenine <=> Formylanthranilate. L-Formylkynurenine + H2O <=> Formylanthranilate + L-Alanine (R03936, EC 3.7.1.3). Catalysed by kynureninase: kynU.
  Anthranilate <=> L-Kynurenine. L-Kynurenine + H2O <=> Anthranilate + L-Alanine (R00987, EC 3.7.1.3). Catalysed by kynureninase: kynU.
  3-Hydroxyanthranilate <=> Cinnavalininate. 2 3-Hydroxyanthranilate + 4 Oxygen <=> Cinnavalininate + 2 Superoxide + 2 Hydrogen peroxide + 2 H+ (R02670, EC 1.11.1.21, 1.11.1.6). Catalysed by catalase: EEW87_006170, EEW87_013350; catalase-peroxidase: katG.
  Nicotinate D-ribonucleotide <=> Nicotinate. Nicotinate D-ribonucleotide + Diphosphate + ADP + Orthophosphate <=> Nicotinate + 5-Phospho-alpha-D-ribose 1-diphosphate + ATP + H2O + H+ (R01724, EC 6.3.4.21). Catalysed by nicotinate phosphoribosyltransferase: EEW87_004595.
  Nicotinate <=> Nicotinamide. Nicotinamide + H2O <=> Nicotinate + Ammonia (R01268, EC 3.5.1.19). Catalysed by nicotinamidase/pyrazinamidase: EEW87_004590.
  Nicotinate D-ribonucleotide <=> Deamino-NAD+. Deamino-NAD+ + H2O <=> AMP + Nicotinate D-ribonucleotide (R03004, EC 3.6.1.22). Catalysed by NAD+ diphosphatase: nudC (EEW87_011110).
  Nicotinate D-ribonucleotide <=> Nicotinate D-ribonucleoside. Nicotinate D-ribonucleotide + H2O <=> Nicotinate D-ribonucleoside + Orthophosphate (R03346, EC 3.1.3.5). Catalysed by 5'-nucleotidase: EEW87_008990; 5'-nucleotidase: EEW87_014700.
  Nicotinate D-ribonucleoside <=> Nicotinate. Nicotinate D-ribonucleoside + Orthophosphate <=> Nicotinate + alpha-D-Ribose 1-phosphate + H+ (R02295, EC 2.4.2.1). Catalysed by purine-nucleoside phosphorylase: EEW87_003680.
  NAD+ <=> NADP+. ATP + NAD+ <=> ADP + NADP+ (R00104, EC 2.7.1.23). Catalysed by NAD+ kinase: EEW87_006295.
  NAD+ <=> Nicotinamide. NAD+ + Histone N6-acetyl-L-lysine + H2O <=> Nicotinamide + Histone-L-lysine + O-Acetyl-ADP-ribose + H+ (R10633, EC 2.3.1.286). Catalysed by NAD-dependent protein deacetylase/lipoamidase: EEW87_009610.
  NAD+ <=> Nicotinamide. NAD+ + Protein N6-acetyl-L-lysine + H2O <=> Nicotinamide + Protein lysine + O-Acetyl-ADP-ribose + H+ (R10634, EC 2.3.1.286). Catalysed by NAD-dependent protein deacetylase/lipoamidase: EEW87_009610.
  NAD+ <=> NADP+. NADPH + NAD+ + H+ <=> NADP+ + NADH + H+ (R13176, EC 7.1.1.1). Catalysed by proton-translocating NAD(P)+ transhydrogenase subunit alpha: EEW87_001855; proton-translocating NAD(P)+ transhydrogenase subunit beta: pntB (EEW87_001860).
  dGDP <=> dGTP. dGTP + Pyruvate <=> dGDP + Phosphoenolpyruvate (R01858, EC 2.7.1.40). Catalysed by pyruvate kinase: pyk.
  dGDP <=> dGMP. ATP + dGMP <=> ADP + dGDP (R02090, EC 2.7.4.8). Catalysed by guanylate kinase: EEW87_006565.
  dCDP <=> dCMP. ATP + dCMP <=> ADP + dCDP (R01665, EC 2.7.4.25). Catalysed by CMP/dCMP kinase: cmk.
  dCDP <=> dCMP. dCDP + H2O <=> dCMP + Orthophosphate (R01667, EC 3.6.1.12). Catalysed by dCTP diphosphatase: EEW87_008910.
  Links Enzyme N6-(lipoyl)lysine + 4-Methyl-2-oxopentanoate and [Dihydrolipoyllysine-residue (2-methylpropanoyl)transferase] S-(3-methylbutanoyl)dihydrolipoyllysine. 4-Methyl-2-oxopentanoate + Enzyme N6-(lipoyl)lysine <=> [Dihydrolipoyllysine-residue (2-methylpropanoyl)transferase] S-(3-methylbutanoyl)dihydrolipoyllysine + CO2 (R01702, EC 1.2.4.4). Catalysed by 2-oxoisovalerate dehydrogenase E1 component subunit alpha: EEW87_001305; 2-oxoisovalerate dehydrogenase E1 component subunit beta: EEW87_001310.
  L-Alanine <=> Pyruvate. L-Alanine + NAD+ + H2O <=> Pyruvate + Ammonia + NADH + H+ (R00396, EC 1.4.1.1). Catalysed by alanine dehydrogenase: ald (EEW87_007790).
  L-Alanine <=> D-Alanine (R00401, EC 5.1.1.1). Catalysed by alanine racemase: alr (EEW87_003245).
  2,3-Dihydroxytoluene <=> 2-Hydroxy-6-keto-2,4-heptadienoate. 2,3-Dihydroxytoluene + Oxygen <=> 2-Hydroxy-6-keto-2,4-heptadienoate (R04089, EC 1.13.11.2). Catalysed by catechol 2,3-dioxygenase: EEW87_015345.
  Formate <=> CO2. Formate + NAD+ <=> H+ + CO2 + NADH (R00519, EC 1.17.1.9). Catalysed by formate dehydrogenase major subunit: EEW87_014335, EEW87_014340; formate dehydrogenase iron-sulfur subunit: EEW87_014345.
  4-Guanidinobutanamide <=> 4-Guanidinobutanoate. 4-Guanidinobutanamide + H2O <=> 4-Guanidinobutanoate + Ammonia (R03180, EC 3.5.1.4). Catalysed by amidase: EEW87_001565.
  Indole <=> L-Tryptophan. L-Serine + Indole <=> L-Tryptophan + H2O (R00674, EC 4.2.1.20). Catalysed by tryptophan synthase alpha chain: EEW87_006690; tryptophan synthase beta chain: trpB.
  Pyridoxal phosphate <=> Pyridoxamine phosphate. Pyridoxamine phosphate + H2O + Oxygen <=> Pyridoxal phosphate + Ammonia + Hydrogen peroxide (R00277, EC 1.4.3.5). Catalysed by pyridoxamine 5'-phosphate oxidase: pdxH.
  Pyridoxamine phosphate <=> Pyridoxamine. ATP + Pyridoxamine <=> ADP + Pyridoxamine phosphate (R02493, EC 2.7.1.35). Catalysed by pyridoxine kinase: pdxY.
  D-Glucono-1,5-lactone <=> beta-D-Glucose. beta-D-Glucose + NAD+ <=> D-Glucono-1,5-lactone + NADH + H+ (R01520, EC 1.1.1.47). Catalysed by glucose 1-dehydrogenase: EEW87_005655.
  D-Glucono-1,5-lactone <=> beta-D-Glucose. beta-D-Glucose + NADP+ <=> D-Glucono-1,5-lactone + NADPH + H+ (R01521, EC 1.1.1.47). Catalysed by glucose 1-dehydrogenase: EEW87_005655.
  D-Gluconic acid <=> 6-Phospho-D-gluconate. ATP + D-Gluconic acid <=> ADP + 6-Phospho-D-gluconate (R01737, EC 2.7.1.12). Catalysed by gluconokinase: EEW87_002785.
  O-Phospho-L-serine <=> L-Cysteine. O-Phospho-L-serine + Hydrogen sulfide <=> L-Cysteine + Orthophosphate (R07274, EC 2.5.1.47). Catalysed by cysteine synthase: cysK.
  Thymine <=> Thymidine. Thymidine + Orthophosphate <=> Thymine + 2-Deoxy-D-ribose 1-phosphate (R01570, EC 2.4.2.4). Catalysed by thymidine phosphorylase: EEW87_003640.
  Thymidine <=> dTMP. ATP + Thymidine <=> ADP + dTMP (R01567, EC 2.7.1.21). Catalysed by thymidine kinase: EEW87_008365.
  dTTP <=> dTMP. dTTP + H2O <=> dTMP + Diphosphate (R11323, EC 3.6.1.-). Catalysed by nucleoside triphosphate pyrophosphatase: EEW87_003780.
  Thymidine <=> dTMP. dTMP + H2O <=> Thymidine + Orthophosphate (R01569, EC 3.1.3.5). Catalysed by 5'-nucleotidase: EEW87_008990; 5'-nucleotidase: EEW87_014700.
